Ubiquinone and other terpenoid-quinone biosynthesis in Salmonella enterica subsp enterica serovar Enteritidis str 561362 9 7
Subsystem of AGORA2 Salmonella enterica subsp enterica serovar Enteritidis str 561362 9 7, a genome-scale metabolic model of Salmonella enterica subsp enterica serovar Enteritidis str 561362 9 7, version 2.01. It holds 24 reactions and 18 genes.

reaction | equation | compartment | EC | gene rule | PMID
oxidoreductase | 2-Octaprenyl-3-methyl-6-methoxy-1,4-benzoquinone + NADPH + O2 -> H2O + NADP+ + 2-Octaprenyl-3-methyl-5-hydroxy-6-methoxy-1,4-benzoquinone | cytosol | 1.14.13.- | 984232.3.1895_16.peg | -
3-demethylubiquinone-9 3-o-methyltransferase | S-Adenosyl-L-methionine + 2-Octaprenyl-3-methyl-5-hydroxy-6-methoxy-1,4-benzoquinone <-> S-Adenosyl-L-homocysteine + Ubiquinone-8 | cytosol | 2.1.1.64 | 984232.3.1253_11.peg or 984232.3.1253_11.peg or 984232.3.4674_11.peg or 984232.3.4674_11.peg | -
S-adenosylmethione:2-demthylmenaquinone methyltransferase (menaquinone 8) | 2-Demethylmenaquinone 8 + S-Adenosyl-L-methionine <-> S-Adenosyl-L-homocysteine + H+ + Menaquinone 8 | cytosol | - | 984232.3.696.peg | -
S-adenosylmethione:2-demthylmenaquinole methyltransferase (menaquinone 8) | 2-Demethylmenaquinol 8 + S-Adenosyl-L-methionine -> S-Adenosyl-L-homocysteine + H+ + Menaquinol 8 | cytosol | 2.1.1.163 | - | -
Chorismate pyruvate lyase | chorismate -> 4-hydroxybenzoate + Pyruvate | cytosol | 4.1.3.40 | 984232.3.3478_1.peg | -
Hydroxybenzoate octaprenyltransferase | 4-hydroxybenzoate + all-trans-Octaprenyl diphosphate -> 3-Octaprenyl-4-hydroxybenzoate + Diphosphate | cytosol | 2.5.1.39 | 984232.3.3479_4.peg | -
Octaprenyl-hydroxybenzoate decarboxylase | 3-Octaprenyl-4-hydroxybenzoate + H+ -> 2-Octaprenylphenol + CO2 | cytosol | 4.1.1.- | 984232.3.704_6.peg | -
R04987 | 2-Octaprenylphenol + H+ + NADPH + O2 -> 2-Octaprenyl-6-hydroxyphenol + H2O + NADP+ | cytosol | 1.14.13.- | 984232.3.4315.peg | -
2-octaprenyl-6-hydroxyphenol methylase | 2-Octaprenyl-6-hydroxyphenol + S-Adenosyl-L-methionine -> 2-Octaprenyl-6-methoxyphenol + S-Adenosyl-L-homocysteine + H+ | cytosol | 2.1.1.222, 2.1.1.64 | 984232.3.1253_11.peg or 984232.3.1253_11.peg or 984232.3.4674_11.peg or 984232.3.4674_11.peg | -
2-octaprenyl-6-methoxyphenol hydroxylase | 2-Octaprenyl-6-methoxyphenol + O2 -> 2-Octaprenyl-6-methoxy-1,4-benzoquinone + H2O | cytosol | 1.14.13.- | 984232.3.4316.peg | -
2-octaprenyl-6-methoxyphenol hydroxylase (anaerobic) | 2-Octaprenyl-6-methoxyphenol + 2 ATP + 3 H2O + NAD+ -> 2-Octaprenyl-6-methoxy-1,4-benzoquinol + 2 ADP + 3 H+ + NADH + 2 phosphate | cytosol | 1.14.13.- | - | -
2-Octaprenyl-6-methoxy-benzoquinol methylase | 2-Octaprenyl-6-methoxy-1,4-benzoquinol + S-Adenosyl-L-methionine -> 2-Octaprenyl-3-methyl-6-methoxy- 1,4-benzoquinol + S-Adenosyl-L-homocysteine + H+ | cytosol | 2.1.1.201 | - | -
2-Octaprenyl-3-methyl-6-methoxy-1,4-benzoquinol hydroxylase (anaerobic) | 2-Octaprenyl-3-methyl-6-methoxy- 1,4-benzoquinol + 2 ATP + 3 H2O + NAD+ -> 2-Octaprenyl-3-methyl-5-hydroxy-6-methoxy-1,4-benzoquinol + 2 ADP + 3 H+ + NADH + 2 phosphate | cytosol | 1.14.13.- | - | -
3-Dimethylubiquinonol 3-methyltransferase | 2-Octaprenyl-3-methyl-5-hydroxy-6-methoxy-1,4-benzoquinol + S-Adenosyl-L-methionine -> S-Adenosyl-L-homocysteine + H+ + Ubiquinol-8 | cytosol | 2.1.1.64 | - | -
2-Octaprenylphenol hydroxylase (anaerobic) | 2-Octaprenylphenol + 2 ATP + 3 H2O + NAD+ -> 2-Octaprenyl-6-hydroxyphenol + 2 ADP + 3 H+ + NADH + 2 phosphate | cytosol | - | - | -
isochorismate synthase | chorismate <-> Isochorismate | cytosol | 5.4.99.6 | 984232.3.4638.peg | -
2-succinyl-5-enolpyruvyl-6-hydroxy-3-cyclohexene-1-carboxylic-acid synthase | 2-Oxoglutarate + H+ + Isochorismate -> 2-Succinyl-5-enolpyruvyl-6-hydroxy-3-cyclohexene-1-carboxylate + CO2 | cytosol | 2.2.1.9 | 984232.3.4639.peg | -
2-succinyl-6-hydroxy-2,4-cyclohexadiene-1-carboxylate synthase | 2-Succinyl-5-enolpyruvyl-6-hydroxy-3-cyclohexene-1-carboxylate -> 2-Succinyl-6-hydroxy-2,4-cyclohexadiene-1-carboxylate + Pyruvate | cytosol | 4.2.99.20 | 984232.3.4640.peg | -
O-succinylbenzoate-CoA synthase | 2-Succinyl-6-hydroxy-2,4-cyclohexadiene-1-carboxylate -> H2O + o-Succinylbenzoate | cytosol | 4.2.1.- | 984232.3.4642.peg | -
o-succinylbenzoate-CoA ligase | ATP + CoA + o-Succinylbenzoate -> AMP + Diphosphate + O-Succinylbenzoyl-CoA | cytosol | 6.2.1.26 | 984232.3.4643.peg | -
1,4-dihydroxy-2-naphthoyl-CoA synthase | H+ + O-Succinylbenzoyl-CoA -> 1,4-Dihydroxy-2-naphthoyl-CoA + H2O | cytosol | - | SEEE6297_RS45850 | -
1,4-dihydroxy-2-naphthoyl-CoA hydrolase | 1,4-Dihydroxy-2-naphthoyl-CoA + H2O -> CoA + 1,4-Dihydroxy-2-naphthoate + H+ | cytosol | - | 984232.3.3295.peg | -
1,4-dihydroxy-2-naphthoate octaprenyltransferase | 1,4-Dihydroxy-2-naphthoate + all-trans-Octaprenyl diphosphate -> 2-Demethylmenaquinone 8 + CO2 + H+ + Diphosphate | cytosol | - | 984232.3.2179.peg | -
naphthoate synthase | O-Succinylbenzoyl-CoA -> CoA + 1,4-Dihydroxy-2-naphthoate | cytosol | 4.1.3.36 | 984232.3.4641.peg | -

Genes: 984232.3.1895_16.peg, 984232.3.4316.peg, 984232.3.696.peg, 984232.3.3478_1.peg, 984232.3.2179.peg, SEEE6297_RS45850, 984232.3.1253_11.peg, 984232.3.4674_11.peg, 984232.3.3479_4.peg, 984232.3.4638.peg, 984232.3.3295.peg, 984232.3.4315.peg, 984232.3.4641.peg, 984232.3.704_6.peg, 984232.3.4639.peg, 984232.3.4640.peg, 984232.3.4643.peg, 984232.3.4642.peg